Pathway: Biosynthesis of nucleotide sugars - Rhodococcus gordoniae
KEGG pathway rgor01250
Organism: Rhodococcus gordoniae (Prokaryotes > Bacteria > Actinomycetota > Rhodococcus)
The steps and any description are KEGG's general ones. This genome's genes are matched to them by orthology.
Class: Pathway map

UDP-MurNAc biosynthesis, Fru-6P => UDP-MurNAc (module M00995, complete in this genome)
1) D-Fructose 6-phosphate => D-Glucosamine 6-phosphate. L-Glutamine + D-Fructose 6-phosphate <=> L-Glutamate + D-Glucosamine 6-phosphate (R00768, EC 2.6.1.16). Catalysed by glutamine---fructose-6-phosphate transaminase (isomerizing): glmS (NMQ04_15090).
2) D-Glucosamine 6-phosphate => alpha-D-Glucosamine 1-phosphate. alpha-D-Glucosamine 1-phosphate <=> D-Glucosamine 6-phosphate (R02060, EC 5.4.2.10). Catalysed by phosphoglucosamine mutase: glmM (NMQ04_15110).
3) alpha-D-Glucosamine 1-phosphate => N-Acetyl-alpha-D-glucosamine 1-phosphate. Acetyl-CoA + alpha-D-Glucosamine 1-phosphate <=> CoA + N-Acetyl-alpha-D-glucosamine 1-phosphate (R05332, EC 2.3.1.157). Catalysed by bifunctional UDP-N-acetylglucosamine pyrophosphorylase / glucosamine-1-phosphate N-acetyltransferase: glmU (NMQ04_05010).
4) N-Acetyl-alpha-D-glucosamine 1-phosphate => UDP-N-acetyl-alpha-D-glucosamine. UTP + N-Acetyl-alpha-D-glucosamine 1-phosphate <=> Diphosphate + UDP-N-acetyl-alpha-D-glucosamine (R00416, EC 2.7.7.23). Catalysed by bifunctional UDP-N-acetylglucosamine pyrophosphorylase / glucosamine-1-phosphate N-acetyltransferase: glmU.
5) UDP-N-acetyl-alpha-D-glucosamine => UDP-N-acetyl-3-(1-carboxyvinyl)-D-glucosamine. Phosphoenolpyruvate + UDP-N-acetyl-alpha-D-glucosamine <=> UDP-N-acetyl-3-(1-carboxyvinyl)-D-glucosamine + Orthophosphate (R00660, EC 2.5.1.7). Catalysed by UDP-N-acetylglucosamine 1-carboxyvinyltransferase: murA (NMQ04_07455).
6) UDP-N-acetyl-3-(1-carboxyvinyl)-D-glucosamine => UDP-N-acetylmuramate. UDP-N-acetylmuramate + NAD+ <=> UDP-N-acetyl-3-(1-carboxyvinyl)-D-glucosamine + NADH + H+ (R03191, EC 1.3.1.98). Catalysed by UDP-N-acetylmuramate dehydrogenase: NMQ04_16250. Alternatively: UDP-N-acetylmuramate + NADP+ <=> UDP-N-acetyl-3-(1-carboxyvinyl)-D-glucosamine + NADPH + H+ (R03192, EC 1.3.1.98). Catalysed by UDP-N-acetylmuramate dehydrogenase: NMQ04_16250.

UDP-Glc biosynthesis, Glc => UDP-Glc (module M00549, complete in this genome)
1) alpha-D-Glucose => alpha-D-Glucose 6-phosphate. ATP + alpha-D-Glucose <=> ADP + alpha-D-Glucose 6-phosphate (R01786, EC 2.7.1.2). Catalysed by glucokinase: NMQ04_12770, NMQ04_18345. Alternatively: Polyphosphate + alpha-D-Glucose <=> Polyphosphate + alpha-D-Glucose 6-phosphate (R02189, EC 2.7.1.63). Catalysed by polyphosphate glucokinase: NMQ04_09150.
2) alpha-D-Glucose 6-phosphate => D-Glucose 1-phosphate. D-Glucose 1-phosphate <=> alpha-D-Glucose 6-phosphate (R00959, EC 5.4.2.2). Catalysed by phosphoglucomutase: pgm (NMQ04_14020).
3) D-Glucose 1-phosphate => UDP-glucose. UTP + D-Glucose 1-phosphate <=> Diphosphate + UDP-glucose (R00289, EC 2.7.7.9). Catalysed by UTP--glucose-1-phosphate uridylyltransferase: NMQ04_04730, NMQ04_17700.

dTDP-L-Rha biosynthesis, Glc-1P => dTDP-L-Rha (module M00793, complete in this genome)
1) D-Glucose 1-phosphate => dTDP-glucose. dTTP + D-Glucose 1-phosphate <=> Diphosphate + dTDP-glucose (R02328, EC 2.7.7.24). Catalysed by glucose-1-phosphate thymidylyltransferase: rfbA (NMQ04_00940), rfbA (NMQ04_17685).
2) dTDP-glucose => dTDP-4-oxo-6-deoxy-D-glucose. dTDP-glucose <=> dTDP-4-oxo-6-deoxy-D-glucose + H2O (R06513, EC 4.2.1.46). Catalysed by dTDP-glucose 4,6-dehydratase: rfbB (NMQ04_17690).
3) dTDP-4-oxo-6-deoxy-D-glucose <=> dTDP-4-dehydro-beta-L-rhamnose (R06514, EC 5.1.3.13). Catalysed by dTDP-4-dehydrorhamnose 3,5-epimerase: rfbC (NMQ04_00935), NMQ04_05120, rfbC (NMQ04_17680).
4) dTDP-4-dehydro-beta-L-rhamnose => dTDP-L-rhamnose. dTDP-L-rhamnose + NADP+ <=> dTDP-4-dehydro-beta-L-rhamnose + NADPH + H+ (R02777, EC 1.1.1.133). Catalysed by dTDP-4-dehydrorhamnose reductase: rfbD (NMQ04_14495).

GDP-Man biosynthesis, Fru-6P => GDP-Man (module M01000, complete in this genome)
1) D-Fructose 6-phosphate <=> D-Mannose 6-phosphate. D-Mannose 6-phosphate <=> D-Fructose 6-phosphate (R00772, EC 5.3.1.8). Catalysed by mannose-6-phosphate isomerase: manA (NMQ04_14435).
2) D-Mannose 6-phosphate <=> D-Mannose 1-phosphate (R01818, EC 5.4.2.8). Catalysed by phosphomannomutase: NMQ04_14445, NMQ04_14745.
3) D-Mannose 1-phosphate => GDP-mannose. GTP + D-Mannose 1-phosphate <=> Diphosphate + GDP-mannose (R00885, EC 2.7.7.13). Catalysed by mannose-1-phosphate guanylyltransferase: NMQ04_14485.

UDP-Gal biosynthesis, Gal => UDP-Gal (module M00554, complete in this genome)
1) alpha-D-Galactose => alpha-D-Galactose 1-phosphate. ATP + alpha-D-Galactose <=> ADP + alpha-D-Galactose 1-phosphate (R01092, EC 2.7.1.6). Catalysed by galactokinase: galK (NMQ04_17320).
2) alpha-D-Galactose 1-phosphate => UDP-alpha-D-galactose. UDP-glucose + alpha-D-Galactose 1-phosphate <=> D-Glucose 1-phosphate + UDP-alpha-D-galactose (R00955, EC 2.7.7.12). Catalysed by UDPglucose--hexose-1-phosphate uridylyltransferase: galT (NMQ04_17325).

UDP-Galf biosynthesis, UDP-Glc => UDP-Galf (module M01004, complete in this genome)
1) UDP-glucose <=> UDP-alpha-D-galactose (R00291, EC 5.1.3.2). Catalysed by UDP-glucose 4-epimerase: galE (NMQ04_09075), NMQ04_16130.
2) UDP-alpha-D-galactose <=> UDP-alpha-D-galactofuranose (R00505, EC 5.4.99.9). Catalysed by UDP-galactopyranose mutase: glf (NMQ04_00790).

Further reactions
- D-Glucose 1-phosphate => CDP-glucose. CTP + D-Glucose 1-phosphate <=> Diphosphate + CDP-glucose (R00956, EC 2.7.7.33). Catalysed by glucose-1-phosphate cytidylyltransferase: NMQ04_05135.
- UDP-glucose => UDP-glucuronate. UDP-glucose + H2O + 2 NAD+ <=> UDP-glucuronate + 2 NADH + 2 H+ (R00286, EC 1.1.1.22). Catalysed by UDPglucose 6-dehydrogenase: NMQ04_17675.
- D-Glucose 1-phosphate => ADP-glucose. ATP + D-Glucose 1-phosphate <=> Diphosphate + ADP-glucose (R00948, EC 2.7.7.27). Catalysed by glucose-1-phosphate adenylyltransferase: glgC (NMQ04_05940).
- alpha-D-Glucose 6-phosphate <=> D-Fructose 6-phosphate (R13199, EC 5.3.1.9). Catalysed by glucose-6-phosphate isomerase: pgi (NMQ04_04540), pgi (NMQ04_18800).
- UDP-L-arabinose <=> UDP-L-arabinofuranose (R09009, EC 5.4.99.9). Catalysed by UDP-galactopyranose mutase: glf.
- D-Fructose => D-Fructose 6-phosphate. ATP + D-Fructose <=> ADP + D-Fructose 6-phosphate (R00760, EC 2.7.1.4). Catalysed by fructokinase: NMQ04_05630.

Modules complete in this genome
- UDP-Glc biosynthesis, Glc => UDP-Glc (M00549)
- UDP-Gal biosynthesis, Gal => UDP-Gal (M00554)
- dTDP-L-Rha biosynthesis, Glc-1P => dTDP-L-Rha (M00793)
- UDP-GlcNAc biosynthesis, prokaryotes, Fru-6P => UDP-GlcNAc (M00909)
- UDP-MurNAc biosynthesis, Fru-6P => UDP-MurNAc (M00995)
- UDP-Galf biosynthesis, UDP-Glc => UDP-Galf (M01004)
- GDP-Man biosynthesis, Fru-6P => GDP-Man (M01000)
